One subsystem of AGORA2 Erysipelotrichaceae nov ERR1203923, a genome-scale metabolic model of Erysipelotrichaceae nov ERR1203923, version 2.01: 147 reactions and 20 genes (part 2 of 2).

78. isotetradecanoyl-phosphatidate cytidylyltransferase, EC 2.7.7.41
   CTP + proton + 1,2-diisotetradecanoyl-sn-glycerol 3-phosphate (12-methyl-tridecanoyl, iso-C14) => CDP-1,2-diisotetradecanoylglycerol (12-methyl-tridecanoyl, iso-C14) + Diphosphate  (cytosol)
   Genes: ERR1203923.contigs.RAST.CDS.3763

79. isotetradecanoyl-CDPdiacylglycerolsn-glycerol-3-phosphate 3-phosphatidyltransferase, EC 2.7.8.5
   CDP-1,2-diisotetradecanoylglycerol (12-methyl-tridecanoyl, iso-C14) + Glycerol 3-phosphate => CMP + proton + Phosphatidylglycerophosphate (12-methyltridecanoyl, iso-C14)  (cytosol)
   Genes: ERR1203923.contigs.RAST.CDS.941 or ERR1203923.contigs.RAST.CDS.3822

80. isopentadecanoyl-glycerol-3-phosphate O-acyltransferase, EC 2.3.1.15
   Glycerol 3-phosphate + proton + fa3coa,Iso-C15:0 CoA Isopentadecanoyl-CoA => 1-isopentadecanoyl-sn-glycerol 3-phosphate (13-methyl-tetradecanoyl, iso-C15) + Coenzyme A  (cytosol)
   Genes: ERR1203923.contigs.RAST.CDS.3553 and unknown gene

81. isopentadecanoyl-1-acylglycerol-3-phosphate O-acyltransferase, EC 2.3.1.51
   1-isopentadecanoyl-sn-glycerol 3-phosphate (13-methyl-tetradecanoyl, iso-C15) + fa3coa,Iso-C15:0 CoA Isopentadecanoyl-CoA => Coenzyme A + proton + 1,2-diisopentadecanoyl-sn-glycerol 3-phosphate (13-methyl-tetradecanoyl, iso-C15)  (cytosol)
   Genes: ERR1203923.contigs.RAST.CDS.1578

82. isopentadecanoyl-phosphatidate cytidylyltransferase, EC 2.7.7.41
   CTP + proton + 1,2-diisopentadecanoyl-sn-glycerol 3-phosphate (13-methyl-tetradecanoyl, iso-C15) => CDP-1,2-diisopentadecanoylglycerol (13-methyl-tetradecanoyl, iso-C15) + Diphosphate  (cytosol)
   Genes: ERR1203923.contigs.RAST.CDS.3763

83. isopentadecanoyl-CDPdiacylglycerolsn-glycerol-3-phosphate 3-phosphatidyltransferase, EC 2.7.8.5
   CDP-1,2-diisopentadecanoylglycerol (13-methyl-tetradecanoyl, iso-C15) + Glycerol 3-phosphate => CMP + proton + Phosphatidylglycerophosphate (13-methyltetradecanoyl, iso-C15)  (cytosol)
   Genes: ERR1203923.contigs.RAST.CDS.3822 or ERR1203923.contigs.RAST.CDS.941

84. isohexadecanoyl-glycerol-3-phosphate O-acyltransferase, EC 2.3.1.15
   Glycerol 3-phosphate + proton + fa6coa,Iso-C16:0 CoA Isohexadecanoyl-CoA => 1-isohexadecanoyl-sn-glycerol 3-phosphate (14-methyl-pentadecanoyl, iso-C16) + Coenzyme A  (cytosol)
   Genes: ERR1203923.contigs.RAST.CDS.3553 and unknown gene

85. isohexadecanoyl-1-acylglycerol-3-phosphate O-acyltransferase, EC 2.3.1.51
   1-isohexadecanoyl-sn-glycerol 3-phosphate (14-methyl-pentadecanoyl, iso-C16) + fa6coa,Iso-C16:0 CoA Isohexadecanoyl-CoA => Coenzyme A + proton + 1,2-diisohexadecanoyl-sn-glycerol 3-phosphate (14-methyl-pentadecanoyl, iso-C16)  (cytosol)
   Genes: ERR1203923.contigs.RAST.CDS.1578

86. isohexadecanoyl-phosphatidate cytidylyltransferase, EC 2.7.7.41
   CTP + proton + 1,2-diisohexadecanoyl-sn-glycerol 3-phosphate (14-methyl-pentadecanoyl, iso-C16) => CDP-1,2-diisohexadecanoylglycerol (14-methyl-pentadecanoyl, iso-C16) + Diphosphate  (cytosol)
   Genes: ERR1203923.contigs.RAST.CDS.3763

87. isohexadecanoyl-CDPdiacylglycerolsn-glycerol-3-phosphate 3-phosphatidyltransferase, EC 2.7.8.5
   CDP-1,2-diisohexadecanoylglycerol (14-methyl-pentadecanoyl, iso-C16) + Glycerol 3-phosphate => CMP + proton + Phosphatidylglycerophosphate (14-methylpentadecanoyl, iso-C16)  (cytosol)
   Genes: ERR1203923.contigs.RAST.CDS.3822 or ERR1203923.contigs.RAST.CDS.941

88. isoheptadecanoyl-glycerol-3-phosphate O-acyltransferase, EC 2.3.1.15
   Glycerol 3-phosphate + fa11coa, Iso-C17:0 CoA Isoheptadecanoyl-CoA => 1-isoheptadecanoyl-sn-glycerol 3-phosphate (15-methyl-hexadecanoyl, iso-C17) + Coenzyme A  (cytosol)
   Genes: ERR1203923.contigs.RAST.CDS.3553 and unknown gene

89. isoheptadecanoyl-1-acylglycerol-3-phosphate O-acyltransferase, EC 2.3.1.51
   1-isoheptadecanoyl-sn-glycerol 3-phosphate (15-methyl-hexadecanoyl, iso-C17) + fa11coa, Iso-C17:0 CoA Isoheptadecanoyl-CoA => Coenzyme A + 1,2-diisoheptadecanoyl-sn-glycerol 3-phosphate (15-methyl-hexadecanoyl, iso-C17)  (cytosol)
   Genes: ERR1203923.contigs.RAST.CDS.1578

90. isoheptadecanoyl-phosphatidate cytidylyltransferase, EC 2.7.7.41
   CTP + proton + 1,2-diisoheptadecanoyl-sn-glycerol 3-phosphate (15-methyl-hexadecanoyl, iso-C17) => CDP-1,2-diisoheptadecanoylglycerol (15-methyl-hexadecanoyl, iso-C17) + Diphosphate  (cytosol)
   Genes: ERR1203923.contigs.RAST.CDS.3763

91. isoheptadecanoyl-CDPdiacylglycerolsn-glycerol-3-phosphate 3-phosphatidyltransferase, EC 2.7.8.5
   CDP-1,2-diisoheptadecanoylglycerol (15-methyl-hexadecanoyl, iso-C17) + Glycerol 3-phosphate => CMP + proton + Phosphatidylglycerophosphate (15-methyl-hexadecanoyl, iso-C17)  (cytosol)
   Genes: ERR1203923.contigs.RAST.CDS.3822 or ERR1203923.contigs.RAST.CDS.941

92. isoheptadecanoyl-Phosphatidylglycerophosphate phosphohydrolase, EC 3.1.3.27
   Water + Phosphatidylglycerophosphate (15-methyl-hexadecanoyl, iso-C17) => Phosphatidylglycerol (15-methyl-hexadecanoyl, iso-C17) + hydrogenphosphate  (cytosol)

93. isoheptadecanoyl-CDPdiacylglycerol-serine O-phosphatidyltransferase, EC 2.7.8.8
   CDP-1,2-diisoheptadecanoylglycerol (15-methyl-hexadecanoyl, iso-C17) + L-serine => CMP + proton + Phosphatidylserine (15-methyl-hexadecanoyl, iso-C17)  (cytosol)

94. isoheptadecanoyl-phosphatidylserine decarboxylase, EC 4.1.1.65
   proton + Phosphatidylserine (15-methyl-hexadecanoyl, iso-C17) => Carbon dioxide + Phosphatidylethanolamine (15-methyl-hexadecanoyl, iso-C17)  (cytosol)

95. glycerol-3-phosphate cytidylyltransferase, EC 2.7.7.39
   CTP + Glycerol 3-phosphate + proton => CDPglycerol + Diphosphate  (cytosol)
   Genes: ERR1203923.contigs.RAST.CDS.3044

96. glycerol-3-phosphate dehydrogenase (NADP), EC 1.1.1.94
   Glycerol 3-phosphate + Nicotinamide adenine dinucleotide phosphate => Dihydroxyacetone phosphate + proton + Nicotinamide adenine dinucleotide phosphate - reduced  (cytosol)
   Genes: ERR1203923.contigs.RAST.CDS.3631 or ERR1203923.contigs.RAST.CDS.3039

97. Phosphatidylserine syntase (n-C18:0), EC 2.7.8.8
   CDP-1,2-dioctadecanoylglycerol + L-serine => CMP + proton + phosphatidylserine (dioctadecanoyl, n-C18:0)  (cytosol)

98. Phosphatidylserine decarboxylase (n-C18:0), EC 4.1.1.65
   proton + phosphatidylserine (dioctadecanoyl, n-C18:0) => Carbon dioxide + phosphatidylethanolamine (dioctadecanoyl, n-C18:0)  (cytosol)

99. apolipoprotein N acyl transferase, EC 2.3.1.-
   Acetyl-CoA + Water + 2,3,4,5-Tetrahydrodipicolinate <=> N Acetyl L 2 amino 6 oxopimelate + Coenzyme A  (cytosol)
   Genes: ERR1203923.contigs.RAST.CDS.2311

100. diacylglycerol kinase (n-C12:0), EC 2.7.1.107
   1,2-Diacyl-sn-glycerol (didodecanoyl, n-C12:0) + ATP => ADP + proton + 1,2-didodecanoyl-sn-glycerol 3-phosphate  (cytosol)
   Genes: ERR1203923.contigs.RAST.CDS.3601

101. diacylglycerol kinase (n-C14:0), EC 2.7.1.107
   1,2-Diacyl-sn-glycerol (ditetradecanoyl, n-C14:0) + ATP => ADP + proton + 1,2-ditetradecanoyl-sn-glycerol 3-phosphate  (cytosol)
   Genes: ERR1203923.contigs.RAST.CDS.3601

102. diacylglycerol kinase (n-C14:1), EC 2.7.1.107
   1,2-Diacyl-sn-glycerol (ditetradec-7-enoyl, n-C14:1) + ATP => ADP + proton + 1,2-ditetradec-7-enoyl-sn-glycerol 3-phosphate  (cytosol)
   Genes: ERR1203923.contigs.RAST.CDS.3601

103. diacylglycerol kinase (n-C16:0), EC 2.7.1.107
   1,2-Diacyl-sn-glycerol (dihexadecanoyl, n-C16:0) + ATP => ADP + proton + 1,2-dihexadecanoyl-sn-glycerol 3-phosphate  (cytosol)
   Genes: ERR1203923.contigs.RAST.CDS.3601

104. diacylglycerol kinase (n-C16:1), EC 2.7.1.107
   1,2-Diacyl-sn-glycerol (dihexadec-9-enoyl, n-C16:1) + ATP => ADP + proton + 1,2-dihexadec-9-enoyl-sn-glycerol 3-phosphate  (cytosol)
   Genes: ERR1203923.contigs.RAST.CDS.3601

105. diacylglycerol kinase (n-C18:0), EC 2.7.1.107
   1,2-Diacyl-sn-glycerol (dioctadecanoyl, n-C18:0) + ATP => ADP + proton + 1,2-dioctadecanoyl-sn-glycerol 3-phosphate  (cytosol)
   Genes: ERR1203923.contigs.RAST.CDS.3601

106. diacylglycerol kinase (n-C18:1), EC 2.7.1.107
   1,2-Diacyl-sn-glycerol (dioctadec-11-enoyl, n-C18:1) + ATP => ADP + proton + 1,2-dioctadec-11-enoyl-sn-glycerol 3-phosphate  (cytosol)
   Genes: ERR1203923.contigs.RAST.CDS.3601

107. anteisoheptadecanoyl-Diacylglycerol kinase, EC 2.7.1.107
   1,2-Dianteisoheptadecanoyl-sn-glycerol + ATP => ADP + proton + 1,2-dianteisoheptadecanoyl-sn-glycerol 3-phosphate (14-methyl-hexadecanoyl, anteiso-C17)  (cytosol)
   Genes: ERR1203923.contigs.RAST.CDS.3601

108. anteisopentadecanoyl-Diacylglycerol kinase, EC 2.7.1.107
   1,2-Dianteisopentadecanoyl-sn-glycerol + ATP => ADP + proton + 1,2-dianteisopentadecanoyl-sn-glycerol 3-phosphate (12-methyl-tetradecanoyl, anteiso-C15)  (cytosol)
   Genes: ERR1203923.contigs.RAST.CDS.3601

109. isoheptadecanoyl-Diacylglycerol kinase, EC 2.7.1.107
   1,2-Diisoheptadecanoyl-sn-glycerol + ATP => ADP + proton + 1,2-diisoheptadecanoyl-sn-glycerol 3-phosphate (15-methyl-hexadecanoyl, iso-C17)  (cytosol)
   Genes: ERR1203923.contigs.RAST.CDS.3601

110. isohexadecanoyl-Diacylglycerol kinase, EC 2.7.1.107
   1,2-Diisohexadecanoyl-sn-glycerol + ATP => ADP + proton + 1,2-diisohexadecanoyl-sn-glycerol 3-phosphate (14-methyl-pentadecanoyl, iso-C16)  (cytosol)
   Genes: ERR1203923.contigs.RAST.CDS.3601

111. isopentadecanoyl-Diacylglycerol kinase, EC 2.7.1.107
   1,2-Diisopentadecanoyl-sn-glycerol + ATP => ADP + proton + 1,2-diisopentadecanoyl-sn-glycerol 3-phosphate (13-methyl-tetradecanoyl, iso-C15)  (cytosol)
   Genes: ERR1203923.contigs.RAST.CDS.3601

112. isotetradecanoyl-Diacylglycerol kinase, EC 2.7.1.107
   1,2-Diisotetradecanoyl-sn-glycerol + ATP => ADP + proton + 1,2-diisotetradecanoyl-sn-glycerol 3-phosphate (12-methyl-tridecanoyl, iso-C14)  (cytosol)
   Genes: ERR1203923.contigs.RAST.CDS.3601

113. Lysophospholipase L1 (2-acylglycerophosphoethanolamine, n-C12:0), EC 3.1.1.5
   1-Acyl-sn-glycero-3-phosphoethanolamine (n-C12:0) + Water => laurate + sn-Glycero-3-phosphoethanolamine + proton  (cytosol)
   Genes: ERR1203923.contigs.RAST.CDS.3526 or ERR1203923.contigs.RAST.CDS.2833

114. Lysophospholipase L1 (2-acylglycerophosphoethanolamine, n-C14:0), EC 3.1.1.5
   1-Acyl-sn-glycero-3-phosphoethanolamine (n-C14:0) + Water => sn-Glycero-3-phosphoethanolamine + proton + tetradecanoate (n-C14:0)  (cytosol)
   Genes: ERR1203923.contigs.RAST.CDS.2833 or ERR1203923.contigs.RAST.CDS.3526

115. Lysophospholipase L1 (2-acylglycerophosphoethanolamine, n-C14:1), EC 3.1.1.5
   1-Acyl-sn-glycero-3-phosphoethanolamine (n-C14:1) + Water => sn-Glycero-3-phosphoethanolamine + proton + tetradecenoate (n-C14:1)  (cytosol)
   Genes: ERR1203923.contigs.RAST.CDS.2833 or ERR1203923.contigs.RAST.CDS.3526

116. Lysophospholipase L1 (2-acylglycerophosphoethanolamine, n-C16:0), EC 3.1.1.5
   1-Acyl-sn-glycero-3-phosphoethanolamine (n-C16:0) + Water => sn-Glycero-3-phosphoethanolamine + proton + Hexadecanoate (n-C16:0)  (cytosol)
   Genes: ERR1203923.contigs.RAST.CDS.3526 or ERR1203923.contigs.RAST.CDS.2833

117. Lysophospholipase L1 (2-acylglycerophosphoethanolamine, n-C16:1), EC 3.1.1.5
   1-Acyl-sn-glycero-3-phosphoethanolamine (n-C16:1) + Water => sn-Glycero-3-phosphoethanolamine + proton + Hexadecenoate (n-C16:1)  (cytosol)
   Genes: ERR1203923.contigs.RAST.CDS.2833 or ERR1203923.contigs.RAST.CDS.3526

118. Lysophospholipase L1 (2-acylglycerophosphoethanolamine, n-C18:0), EC 3.1.1.5
   1-Acyl-sn-glycero-3-phosphoethanolamine (n-C18:0) + Water => sn-Glycero-3-phosphoethanolamine + proton + octadecanoate (n-C18:0)  (cytosol)
   Genes: ERR1203923.contigs.RAST.CDS.3526 or ERR1203923.contigs.RAST.CDS.2833

119. Lysophospholipase L1 (2-acylglycerophosphoethanolamine, n-C18:1), EC 3.1.1.5
   1-Acyl-sn-glycero-3-phosphoethanolamine (n-C18:1) + Water => sn-Glycero-3-phosphoethanolamine + proton + octadecenoate (n-C18:1)  (cytosol)
   Genes: ERR1203923.contigs.RAST.CDS.2833 or ERR1203923.contigs.RAST.CDS.3526

120. Lysophospholipase L1 (2-acylglycerophosphoglycerol, n-C12:0), EC 3.1.1.5
   1-Acyl-sn-glycero-3-phosphoglycerol (n-C12:0) + Water => laurate + Glycerophosphoglycerol + proton  (cytosol)
   Genes: ERR1203923.contigs.RAST.CDS.2833 or ERR1203923.contigs.RAST.CDS.3526

121. Lysophospholipase L1 (2-acylglycerophosphoglycerol, n-C14:0), EC 3.1.1.5
   1-Acyl-sn-glycero-3-phosphoglycerol (n-C14:0) + Water => Glycerophosphoglycerol + proton + tetradecanoate (n-C14:0)  (cytosol)
   Genes: ERR1203923.contigs.RAST.CDS.3526 or ERR1203923.contigs.RAST.CDS.2833

122. Lysophospholipase L1 (2-acylglycerophosphoglycerol, n-C14:1), EC 3.1.1.5
   1-Acyl-sn-glycero-3-phosphoglycerol (n-C14:1) + Water => Glycerophosphoglycerol + proton + tetradecenoate (n-C14:1)  (cytosol)
   Genes: ERR1203923.contigs.RAST.CDS.2833 or ERR1203923.contigs.RAST.CDS.3526

123. Lysophospholipase L1 (2-acylglycerophosphoglycerol, n-C16:0), EC 3.1.1.5
   1-Acyl-sn-glycero-3-phosphoglycerol (n-C16:0) + Water => Glycerophosphoglycerol + proton + Hexadecanoate (n-C16:0)  (cytosol)
   Genes: ERR1203923.contigs.RAST.CDS.3526 or ERR1203923.contigs.RAST.CDS.2833

124. Lysophospholipase L1 (2-acylglycerophosphoglycerol, n-C16:1), EC 3.1.1.5
   1-Acyl-sn-glycero-3-phosphoglycerol (n-C16:1) + Water => Glycerophosphoglycerol + proton + Hexadecenoate (n-C16:1)  (cytosol)
   Genes: ERR1203923.contigs.RAST.CDS.2833 or ERR1203923.contigs.RAST.CDS.3526

125. Lysophospholipase L1 (2-acylglycerophosphoglycerol, n-C18:0), EC 3.1.1.5
   1-Acyl-sn-glycero-3-phosphoglycerol (n-C18:0) + Water => Glycerophosphoglycerol + proton + octadecanoate (n-C18:0)  (cytosol)
   Genes: ERR1203923.contigs.RAST.CDS.2833 or ERR1203923.contigs.RAST.CDS.3526

126. Lysophospholipase L1 (2-acylglycerophosphoglycerol, n-C18:1), EC 3.1.1.5
   1-Acyl-sn-glycero-3-phosphoglycerol (n-C18:1) + Water => Glycerophosphoglycerol + proton + octadecenoate (n-C18:1)  (cytosol)
   Genes: ERR1203923.contigs.RAST.CDS.2833 or ERR1203923.contigs.RAST.CDS.3526

127. Lysophospholipase L2 (2-acylglycerophosphotidate, n-C12:0), EC 3.1.1.5
   2-dodecanoyl-sn-glycerol 3-phosphate + Water => laurate + Glycerol 3-phosphate + 2 proton  (cytosol)
   Genes: ERR1203923.contigs.RAST.CDS.3526 or ERR1203923.contigs.RAST.CDS.2833

128. Lysophospholipase L2 (2-acylglycerophosphotidate, n-C14:0), EC 3.1.1.5
   2-tetradecanoyl-sn-glycerol 3-phosphate + Water => Glycerol 3-phosphate + 2 proton + tetradecanoate (n-C14:0)  (cytosol)
   Genes: ERR1203923.contigs.RAST.CDS.2833 or ERR1203923.contigs.RAST.CDS.3526

129. Lysophospholipase L2 (2-acylglycerophosphotidate, n-C14:1), EC 3.1.1.5
   2-tetradec-7-enoyl-sn-glycerol 3-phosphate + Water => Glycerol 3-phosphate + 2 proton + tetradecenoate (n-C14:1)  (cytosol)
   Genes: ERR1203923.contigs.RAST.CDS.3526 or ERR1203923.contigs.RAST.CDS.2833

130. Lysophospholipase L2 (2-acylglycerophosphotidate, n-C16:0), EC 3.1.1.5
   2-hexadecanoyl-sn-glycerol 3-phosphate + Water => Glycerol 3-phosphate + 2 proton + Hexadecanoate (n-C16:0)  (cytosol)
   Genes: ERR1203923.contigs.RAST.CDS.3526 or ERR1203923.contigs.RAST.CDS.2833

131. Lysophospholipase L2 (2-acylglycerophosphotidate, n-C16:1), EC 3.1.1.5
   2-hexadec-9-enoyl-sn-glycerol 3-phosphate + Water => Glycerol 3-phosphate + 2 proton + Hexadecenoate (n-C16:1)  (cytosol)
   Genes: ERR1203923.contigs.RAST.CDS.2833 or ERR1203923.contigs.RAST.CDS.3526

132. Lysophospholipase L2 (2-acylglycerophosphotidate, n-C18:0), EC 3.1.1.5
   2-octadecanoyl-sn-glycerol 3-phosphate + Water => Glycerol 3-phosphate + 2 proton + octadecanoate (n-C18:0)  (cytosol)
   Genes: ERR1203923.contigs.RAST.CDS.3526 or ERR1203923.contigs.RAST.CDS.2833

133. Lysophospholipase L2 (2-acylglycerophosphotidate, n-C18:1), EC 3.1.1.5
   2-octadec-11-enoyl-sn-glycerol 3-phosphate + Water => Glycerol 3-phosphate + 2 proton + octadecenoate (n-C18:1)  (cytosol)
   Genes: ERR1203923.contigs.RAST.CDS.3526 or ERR1203923.contigs.RAST.CDS.2833

134. Lysophospholipase L2 (2-acylglycerophosphoethanolamine, n-C12:0), EC 3.1.1.5
   2-Acyl-sn-glycero-3-phosphoethanolamine (n-C12:0) + Water => laurate + sn-Glycero-3-phosphoethanolamine + proton  (cytosol)
   Genes: ERR1203923.contigs.RAST.CDS.3526 or ERR1203923.contigs.RAST.CDS.2833

135. Lysophospholipase L2 (2-acylglycerophosphoethanolamine, n-C14:0), EC 3.1.1.5
   2-Acyl-sn-glycero-3-phosphoethanolamine (n-C14:0) + Water => sn-Glycero-3-phosphoethanolamine + proton + tetradecanoate (n-C14:0)  (cytosol)
   Genes: ERR1203923.contigs.RAST.CDS.3526 or ERR1203923.contigs.RAST.CDS.2833

136. Lysophospholipase L2 (2-acylglycerophosphoethanolamine, n-C14:1), EC 3.1.1.5
   2-Acyl-sn-glycero-3-phosphoethanolamine (n-C14:1) + Water => sn-Glycero-3-phosphoethanolamine + proton + tetradecenoate (n-C14:1)  (cytosol)
   Genes: ERR1203923.contigs.RAST.CDS.2833 or ERR1203923.contigs.RAST.CDS.3526

137. Lysophospholipase L2 (2-acylglycerophosphoethanolamine, n-C16:0), EC 3.1.1.5
   2-Acyl-sn-glycero-3-phosphoethanolamine (n-C16:0) + Water => sn-Glycero-3-phosphoethanolamine + proton + Hexadecanoate (n-C16:0)  (cytosol)
   Genes: ERR1203923.contigs.RAST.CDS.2833 or ERR1203923.contigs.RAST.CDS.3526

138. Lysophospholipase L2 (2-acylglycerophosphoethanolamine, n-C16:1), EC 3.1.1.5
   2-Acyl-sn-glycero-3-phosphoethanolamine (n-C16:1) + Water => sn-Glycero-3-phosphoethanolamine + proton + Hexadecenoate (n-C16:1)  (cytosol)
   Genes: ERR1203923.contigs.RAST.CDS.3526 or ERR1203923.contigs.RAST.CDS.2833

139. Lysophospholipase L2 (2-acylglycerophosphoethanolamine, n-C18:0), EC 3.1.1.5
   2-Acyl-sn-glycero-3-phosphoethanolamine (n-C18:0) + Water => sn-Glycero-3-phosphoethanolamine + proton + octadecanoate (n-C18:0)  (cytosol)
   Genes: ERR1203923.contigs.RAST.CDS.2833 or ERR1203923.contigs.RAST.CDS.3526

140. Lysophospholipase L2 (2-acylglycerophosphoethanolamine, n-C18:1), EC 3.1.1.5
   2-Acyl-sn-glycero-3-phosphoethanolamine (n-C18:1) + Water => sn-Glycero-3-phosphoethanolamine + proton + octadecenoate (n-C18:1)  (cytosol)
   Genes: ERR1203923.contigs.RAST.CDS.3526 or ERR1203923.contigs.RAST.CDS.2833

141. Lysophospholipase L2 (2-acylglycerophosphoglycerol, n-C12:0), EC 3.1.1.5
   2-Acyl-sn-glycero-3-phosphoglycerol (n-C12:0) + Water => laurate + Glycerophosphoglycerol + proton  (cytosol)
   Genes: ERR1203923.contigs.RAST.CDS.2833 or ERR1203923.contigs.RAST.CDS.3526

142. Lysophospholipase L2 (2-acylglycerophosphoglycerol, n-C14:0), EC 3.1.1.5
   2-Acyl-sn-glycero-3-phosphoglycerol (n-C14:0) + Water => Glycerophosphoglycerol + proton + tetradecanoate (n-C14:0)  (cytosol)
   Genes: ERR1203923.contigs.RAST.CDS.2833 or ERR1203923.contigs.RAST.CDS.3526

143. Lysophospholipase L2 (2-acylglycerophosphoglycerol, n-C14:1), EC 3.1.1.5
   2-Acyl-sn-glycero-3-phosphoglycerol (n-C14:1) + Water => Glycerophosphoglycerol + proton + tetradecenoate (n-C14:1)  (cytosol)
   Genes: ERR1203923.contigs.RAST.CDS.3526 or ERR1203923.contigs.RAST.CDS.2833

144. Lysophospholipase L2 (2-acylglycerophosphoglycerol, n-C16:0), EC 3.1.1.5
   2-Acyl-sn-glycero-3-phosphoglycerol (n-C16:0) + Water => Glycerophosphoglycerol + proton + Hexadecanoate (n-C16:0)  (cytosol)
   Genes: ERR1203923.contigs.RAST.CDS.3526 or ERR1203923.contigs.RAST.CDS.2833

145. Lysophospholipase L2 (2-acylglycerophosphoglycerol, n-C16:1), EC 3.1.1.5
   2-Acyl-sn-glycero-3-phosphoglycerol (n-C16:1) + Water => Glycerophosphoglycerol + proton + Hexadecenoate (n-C16:1)  (cytosol)
   Genes: ERR1203923.contigs.RAST.CDS.3526 or ERR1203923.contigs.RAST.CDS.2833

146. Lysophospholipase L2 (2-acylglycerophosphoglycerol, n-C18:0), EC 3.1.1.5
   2-Acyl-sn-glycero-3-phosphoglycerol (n-C18:0) + Water => Glycerophosphoglycerol + proton + octadecanoate (n-C18:0)  (cytosol)
   Genes: ERR1203923.contigs.RAST.CDS.3526 or ERR1203923.contigs.RAST.CDS.2833

147. Lysophospholipase L2 (2-acylglycerophosphoglycerol, n-C18:1), EC 3.1.1.5
   2-Acyl-sn-glycero-3-phosphoglycerol (n-C18:1) + Water => Glycerophosphoglycerol + proton + octadecenoate (n-C18:1)  (cytosol)
   Genes: ERR1203923.contigs.RAST.CDS.2833 or ERR1203923.contigs.RAST.CDS.3526

Subsystem: Glycerophospholipid metabolism